One subsystem of 38289.55 (emmamglass/PATHGENN), a genome-scale metabolic model of Corynebacterium jeikeium: 4 reactions and 10 genes.
The model file names no subsystems; reactions are grouped by the subsystem or pathway that their identifiers have in BiGG, VMH, KEGG or MetaCyc, so a group may be only a fragment of its pathway.
The model names genes by KEGG entries, such as dex:HWD60_13890. These are probably homologs, not this organism's own genes.

1. 3-Hydroxypropionyl-CoA hydro-lyase, EC 4.2.1.116, 4.2.1.17
   3-Hydroxypropanoyl-CoA <-> H2O + Acrylyl-CoA  (cytosol)
   Genes: dex:HWD60_13890 or coa:DR71_927 or coa:DR71_888 or coa:DR71_638 or coa:DR71_550

2. Propanoyl-Coa:(Acceptor) 2,3-Oxidoreductase, EC 1.3.99.3
   Acrylyl-CoA + FADH2 -> FAD + Propionyl-CoA  (cytosol)
   Genes: psee:FRP1_20730 or coa:DR71_787 or rca:Rcas_1889

3. L-Aspartate 1-Carboxy-Lyase (Beta-Alanine-Forming), EC 4.1.1.11, 4.1.1.15
   L-Aspartate + H+ -> beta-Alanine + CO2  (cytosol)
   Genes: coa:DR71_797

4. Pantoate:Beta-Alanine Ligase (Amp-Forming), EC 6.3.2.1
   ATP + beta-Alanine + Pantoate -> PPi + AMP + 2 H+ + PAN  (cytosol)
   Genes: coa:DR71_798

Subsystem: beta-Alanine metabolism